AGORA2 Lachnoclostridium nov ERR1022405: Arginine and proline metabolism
Organism: Lachnoclostridium nov ERR1022405
14 reactions and 21 genes.
Reactions are grouped by the subsystem they have in other AGORA2 strains.

reaction | equation | compartment | EC | gene rule | PMID
5-deoxyadenosine nuclosidase | 5-Deoxyadenosine + H2O → 5-deoxyribose + Adenine | cytoplasm | - | - | -
acetylornithine transaminase | N(2)-acetyl-L-ornithine + 2-Oxoglutarate ⇌ 2-acetamido-5-oxopentanoate + L-glutamate | cytoplasm | 2.6.1.11 | ERR1022405.contigs.RAST.CDS.1615 | -
glutamate 5-kinase | ATP + L-glutamate → ADP + L-Glutamate 5-phosphate | cytoplasm | 2.7.2.11 | ERR1022405.contigs.RAST.CDS.1220 | -
Glutamate-5-semialdehyde dehydrogenase, reversible | L-Glutamate 5-phosphate + H+ + NADPH ⇌ L-Glutamate 5-semialdehyde + NADP+ + phosphate | cytoplasm | 1.2.1.41 | ERR1022405.contigs.RAST.CDS.1217 | -
ornithine transacetylase | N(2)-acetyl-L-ornithine + L-glutamate ⇌ N-acetyl-L-glutamate(2-) + Ornithine | cytoplasm | 2.3.1.35 | ERR1022405.contigs.RAST.CDS.1617 | -
acetylglutamate kinase | N-acetyl-L-glutamate(2-) + ATP → N-acetyl-L-gamma-glutamyl phosphate(3-) + ADP | cytoplasm | 2.7.2.8 | ERR1022405.contigs.RAST.CDS.1616 | -
arginine decarboxylase | L-arginine + H+ → agmatinium(2+) + CO2 | cytoplasm | 4.1.1.19 | ERR1022405.contigs.RAST.CDS.485 | -
Agmantine deiminase | agmatinium(2+) + H2O → N-Carbamoylputrescine + Ammonium | cytoplasm | 3.5.3.12 | ERR1022405.contigs.RAST.CDS.481 | -
Carbamate kinase | ATP + CO2 + Ammonium ⇌ ADP + Carbamoyl phosphate + 2 H+ | cytoplasm | 2.7.2.2 | ERR1022405.contigs.RAST.CDS.805 | -
L-Erythro-4-Hydroxyglutamate:2-Oxoglutarate Aminotransferase | 2-Oxoglutarate + erythro-4-hydroxy-L-glutamate(1-) → 4-hydroxy-2-oxoglutarate(2-) + L-glutamate | cytoplasm | 2.6.1.1 | ERR1022405.contigs.RAST.CDS.1961 or ERR1022405.contigs.RAST.CDS.3158 or ERR1022405.contigs.RAST.CDS.1659 | -
methylthioadenosine nucleosidase | 5-Methylthioadenosine + H2O → 5-Methylthio-D-ribose + Adenine | cytoplasm | 3.2.2.16 | (ERR1022405.contigs.RAST.CDS.2943 or ERR1022405.contigs.RAST.CDS.2804) and (ERR1022405.contigs.RAST.CDS.2943 or ERR1022405.contigs.RAST.CDS.2804) | -
L-ProlineNADP+ 5-oxidoreductase | NADP+ + L-proline ⇌ 1-Pyrroline-5-carboxylate + 2 H+ + NADPH | cytoplasm | 1.5.1.2 | ERR1022405.contigs.RAST.CDS.2838 | -
L-ProlineNAD+ 5-Oxidoreductase | NAD+ + L-proline → 1-Pyrroline-5-carboxylate + 2 H+ + NADH | cytoplasm | 1.5.1.2, 1.5.99.8 | ERR1022405.contigs.RAST.CDS.2838 | -
urease | H2O + 2 H+ + Urea → CO2 + 2 Ammonium | cytoplasm | 3.5.1.5 | (ERR1022405.contigs.RAST.CDS.2666 and ERR1022405.contigs.RAST.CDS.2665 and ERR1022405.contigs.RAST.CDS.2664) or (ERR1022405.contigs.RAST.CDS.2662 and ERR1022405.contigs.RAST.CDS.2660 and ERR1022405.contigs.RAST.CDS.2661 and ERR1022405.contigs.RAST.CDS.2659) | -

Genes: ERR1022405.contigs.RAST.CDS.1616, ERR1022405.contigs.RAST.CDS.1615, ERR1022405.contigs.RAST.CDS.481, ERR1022405.contigs.RAST.CDS.485, ERR1022405.contigs.RAST.CDS.805, ERR1022405.contigs.RAST.CDS.1961, ERR1022405.contigs.RAST.CDS.3158, ERR1022405.contigs.RAST.CDS.1659, ERR1022405.contigs.RAST.CDS.1217, ERR1022405.contigs.RAST.CDS.1220, ERR1022405.contigs.RAST.CDS.2943, ERR1022405.contigs.RAST.CDS.2804, ERR1022405.contigs.RAST.CDS.1617, ERR1022405.contigs.RAST.CDS.2838, ERR1022405.contigs.RAST.CDS.2666, ERR1022405.contigs.RAST.CDS.2665, ERR1022405.contigs.RAST.CDS.2664, ERR1022405.contigs.RAST.CDS.2662, ERR1022405.contigs.RAST.CDS.2660, ERR1022405.contigs.RAST.CDS.2661, ERR1022405.contigs.RAST.CDS.2659